Thiamine metabolism in Microbacterium testaceum (strain StLB037)
Subsystem of Path2Models BMID000000141748, a genome-scale metabolic model of Microbacterium testaceum (strain StLB037). It holds 9 reactions and 10 genes.
The model assigns no subsystems; reactions are grouped by the KEGG pathway of their KEGG reaction, so a group may be only a fragment of its pathway. Arrows are two-way because the pipeline did not curate directions.

reaction | equation | compartment | EC | gene rule | PMID
MNXR48815_i: L-cysteine:[ThiI] sulfurtransferase | L-cysteine zwitterion + [Enzyme]-cysteine ⇌ L-alanine zwitterion + [Enzyme]-S-sulfanylcysteine | intracellular | 2.8.1.7 | MTES_1373 or MTES_3058 or MTES_3289 | -
MNXR2946_i: ATP:4-methyl-5-(2-hydroxyethyl)-thiazole 2-phosphotransferase | H(+) + ADP + 4-methyl-5-(2-phosphonatooxyethyl)thiazole(2-) ⇌ ATP + 5-(2-hydroxyethyl)-4-methylthiazole | intracellular | 2.7.1.50 | MTES_1892 or MetaCyc_GJFH_2837_MONOMER | -
MNXR55840_i: ATP:4-amino-2-methyl-5-phosphomethylpyrimidine phosphotransferase | 2-Methyl-4-amino-5-hydroxymethylpyrimidine diphosphate + ADP ⇌ ATP + 4-amino-2-methyl-5-phosphonatomethylpyrimidine(2-) | intracellular | 2.7.4.7 | MTES_1890 or MetaCyc_GJFH_2836_MONOMER | -
MNXR2985_i: ATP:4-amino-5-hydroxymethyl-2-methylpyrimidine 5-phosphotransferase | H(+) + ADP + 4-amino-2-methyl-5-phosphonatomethylpyrimidine(2-) ⇌ ATP + 4-amino-5-hydroxymethyl-2-methylpyrimidine | intracellular | 2.7.1.49 | MTES_1890 or MetaCyc_GJFH_2836_MONOMER | -
MNXR55960_i: 2-methyl-4-amino-5-hydroxymethylpyrimidine-diphosphate:4-methyl-5-(2-phosphoethyl)-thiazole 2-methyl-4-aminopyridine-5-methenyltransferase | H(+) + 2-Methyl-4-amino-5-hydroxymethylpyrimidine diphosphate + 4-methyl-5-(2-phosphonatooxyethyl)thiazole(2-) ⇌ diphosphate(3-) + thiamine(1+) monophosphate(2-) | intracellular | 2.5.1.3 | MTES_1891 or MetaCyc_GJFH_2837_MONOMER | -
MNXR55959_i: ATP:thiamin-phosphate phosphotransferase | ATP + thiamine(1+) monophosphate(2-) ⇌ ADP + Thiamine diphosphate | intracellular | 2.7.4.16 | MTES_3237 | -
MNXR55934_i: Thiamin diphosphate phosphohydrolase | H2O + Thiamine diphosphate ⇌ H(+) + thiamine(1+) monophosphate(2-) + phosphate | intracellular | 3.6.1.15 | MTES_3237 | -
MNXR1819_i: 1-Deoxy-D-xylulose-5-phosphate pyruvate-lyase (carboxylating) | H(+) + pyruvate + D-glyceraldehyde 3-phosphate ⇌ CO(2) + 1-deoxy-D-xylulose 5-phosphate(2-) | intracellular | 2.2.1.7 | MTES_3477 | -
MNXR19154_i: 2-(2-carboxy-4-methylthiazol-5-yl)ethyl phosphate isomerase | 2-(2-carboxy-4-methylthiazol-5-yl)ethyl phosphate ⇌ (R,Z)- 2-(2-carboxy-4-methylthiazol-5(2H)-ylidene)ethyl phosphate | intracellular | 5.3.99.10 | - | -

Genes: MTES_3237, MTES_1373, MTES_3058, MTES_3289, MTES_1892, MetaCyc_GJFH_2837_MONOMER, MTES_1890, MetaCyc_GJFH_2836_MONOMER, MTES_1891, MTES_3477